Ubiquinone and other terpenoid-quinone biosynthesis in Fructilactobacillus fructivorans
Subsystem of Lactobacillus fructivorans strain ATCC 27394 (Tjmoutinho/Lactobacillus), a genome-scale metabolic model of Fructilactobacillus fructivorans. It holds 7 reactions and 1 gene.
The model file names no subsystems; reactions are grouped by the subsystem or pathway that their identifiers have in BiGG, VMH, KEGG or MetaCyc, so a group may be only a fragment of its pathway.

1. L-Tyrosine:2-oxoglutarate aminotransferase (rxn00527_c), EC 2.6.1.1, 2.6.1.5, 2.6.1.57
   2-Oxoglutarate + L-Tyrosine <-> L-Glutamate + p-hydroxyphenylpyruvate  (cytosol)
   Genes: 1614_._11_._peg_._1398

2. all-trans-octaprenyl-diphosphate:4-hydroxybenzoate 3-octaprenyltransferase (rxn03893_c), EC 2.5.1.-, 2.5.1.39
   4-Hydroxybenzoate + Farnesylfarnesylgeraniol -> PPi + H+ + 3-Octaprenyl-4-hydroxybenzoate  (cytosol)

3. 3-octaprenyl-4-hydroxybenzoate carboxy-lyase (rxn03393_c), EC 4.1.1.-
   H+ + 3-Octaprenyl-4-hydroxybenzoate -> CO2 + 2-Octaprenylphenol  (cytosol)

4. rxn03397_c, EC 2.1.1.201
   S-Adenosyl-L-methionine + 2-Octaprenyl-6-methoxy-1,4-benzoquinone -> S-Adenosyl-homocysteine + H+ + 2-Octaprenyl-3-methyl-6-methoxy-1,4-benzoquinone  (cytosol)

5. 2-Octaprenyl-3-methyl-6-methoxy-1,4-benzoquinone ,NADPH2:oxygen oxidoreductase (rxn04139_c), EC 1.14.13.-
   NADPH + O2 + H+ + 2-Octaprenyl-3-methyl-6-methoxy-1,4-benzoquinone -> H2O + NADP + 2-Octaprenyl-3-methyl-5-hydroxy-6-methoxy-1,4-benzoquinone  (cytosol)

6. 3-demethylubiquinone-9 3-o-methyltransferase (rxn11946_c), EC 2.1.1.64
   S-Adenosyl-L-methionine + 2-Octaprenyl-3-methyl-5-hydroxy-6-methoxy-1,4-benzoquinone -> S-Adenosyl-homocysteine + H+ + Ubiquinone-8  (cytosol)

7. S-adenosyl-L-methionine:3-(all-trans-octaprenyl)benzene-1,2-diol 2-O-methyltransferase (rxn03395_c), EC 2.1.1.222
   S-Adenosyl-L-methionine + 2-Octaprenyl-6-hydroxyphenol -> S-Adenosyl-homocysteine + H+ + 2-Octaprenyl-6-methoxyphenol  (cytosol)